1267754.3 (emmamglass/PATHGENN): Fructose and mannose metabolism
Organism: Corynebacterium urealyticum DSM 7111
8 reactions and 11 genes.
The model file names no subsystems; reactions are grouped by the subsystem or pathway that their identifiers have in BiGG, VMH, KEGG or MetaCyc, so a group may be only a fragment of its pathway.
Gene identifiers with a prefix, such as cua:CU7111_0464, appear to be sequence matches in KEGG and can belong to other species.

- D-Mannose1-phosphate + GTP -> GDP-mannose + PPi in the cytosol. Mannose-1-Phosphate Guanylyltransferase (EC 2.7.7.13), encoded by cua:CU7111_0464 or cgt:cgR_2694.
- D-Mannose1-phosphate <-> D-mannose-6-phosphate in the cytosol. D-Mannose 6-phosphate 1,6-phosphomutase (EC 5.4.2.8), encoded by cur:cu0440 or cua:CU7111_0468.
- D-mannose-6-phosphate <-> 6-O-phosphonato-beta-D-fructofuranose in the cytosol. D-mannose-6-phosphate aldose-ketose-isomerase (EC 5.3.1.8), encoded by cua:CU7111_0469.
- PPi + 6-O-phosphonato-beta-D-fructofuranose <-> 1,6-di-O-phosphonato-beta-D-fructofuranose + Phosphate + H+ in the cytosol. Diphosphate:Beta-D-Fructose-6-Phosphate 1-Phosphotransferase (EC 2.7.1.90), encoded by cur:cu0738.
- beta-D-Mannose + Protein N-pros-phosphohistidine <-> D-mannose-6-phosphate + Protein histidine in the cytosol. Protein-N(pai)-phosphohistidine:sugar N(pai)-phosphotransferase (EC 2.7.1.69), encoded by lalw:BTM29_03550.
- D-fructose-1-phosphate <-> D-Glyceraldehyde + Glycerone-phosphate in the cytosol. D-Fructose 1-phosphate D-glyceraldehyde-3-phosphate-lyase (EC 4.1.2.13), encoded by cur:cu1785.
- Levan + H2O <-> D-Fructose in the cytosol. beta-D-Fructan fructohydrolase (EC 3.2.1.80), encoded by marf:CJ739_2575 or cua:CU7111_0658.
- D-Allose 6-phosphate <-> Allulose 6-phosphate in the cytosol. D-Allose-6-Phosphate Aldose-Ketose-Isomerase (EC 5.3.1.-), encoded by cur:cu1382.